One subsystem of workspaceTestingODEs (franciscozorrilla/Chalmers-iGEM2018), a genome-scale metabolic model of an organism or community that the file does not name: 10 reactions.

reaction | equation | compartment | EC | gene rule | PMID
L-Histidinol-phosphate phosphohydrolase | H2O + L-Histidinol phosphate → L-Histidinol + Phosphate | c_ere | 3.1.3.15 | - | -
L-Histidinol:NAD+ oxidoreductase | L-Histidinol + NAD+ → NADH + L-Histidinal | c_ere | 1.1.1.23 | - | -
L-histidinal:NAD+ oxidoreductase | H2O + NAD+ + L-Histidinal → L-Histidine + NADH | c_ere | 1.1.1.23 | - | -
S-adenosyl-L-methionine:L-histidine N-methyltransferase | S-Adenosyl-L-methionine + L-Histidine → S-Adenosyl-L-homocysteine + 1-Methylhistidine | c_ere | 2.1.1.- | - | -
phosphoribosyl-AMP cyclohydrolase | H2O + 1-(5-Phosphoribosyl)-AMP → 1-(5-Phosphoribosyl)-5-[(5-phosphoribosylamino)methylideneamino]imidazole-4-carboxamide | c_ere | 3.5.4.19 | - | -
N-(5'-Phospho-D-ribosylformimino)-5-amino-1- (5''-phospho-D-ribosyl)-4-imidazolecarboxamide ketol-isomerase | 1-(5-Phosphoribosyl)-5-[(5-phosphoribosylamino)methylideneamino]imidazole-4-carboxamide → 5-[(5-phospho-1-deoxyribulos-1-ylamino)methylideneamino]-1-(5-phosphoribosyl)imidazole-4-carboxamide | c_ere | 5.3.1.16 | - | -
Imidazole-glycerol-3-phosphate synthase | L-Glutamine + 5-[(5-phospho-1-deoxyribulos-1-ylamino)methylideneamino]-1-(5-phosphoribosyl)imidazole-4-carboxamide → 5-Amino-1-(5-Phospho-D-ribosyl)imidazole-4-carboxamide + D-erythro-1-(Imidazol-4-yl)glycerol 3-phosphate + L-Glutamate | c_ere | - | - | -
imidazoleglycerol-phosphate dehydratase | D-erythro-1-(Imidazol-4-yl)glycerol 3-phosphate → H2O + 3-(Imidazol-4-yl)-2-oxopropyl phosphate | c_ere | 4.2.1.19 | - | -
1-(5-phospho-D-ribosyl)-ATP:diphosphate | Diphosphate + 1-(5-Phospho-D-ribosyl)-ATP ⇌ ATP + 5-Phospho-alpha-D-ribose 1-diphosphate | c_ere | 2.4.2.17 | - | -
Nalpha-(beta-alanyl)-L-histidine hydrolase | H2O + Carnosine → beta-Alanine + L-Histidine | c_ere | 3.4.13.3, 3.4.13.20 | - | -

Subsystem: Histidine metabolism